GCA_000297775.1 (dienerlab/2026_strain_course): L-arginine biosynthesis II (acetyl cycle)
Organism: an organism or community that the file does not name
10 reactions and 9 genes.

reaction | equation | compartment | EC | gene rule | PMID
rxn00414_c0: hydrogen-carbonate:L-glutamine amido-ligase (ADP-forming, carbamate-phosphorylating) | H2O + 2 ATP + L-Glutamine + H2CO3 -> Phosphate + 2 H+ + 2 ADP + Carbamoylphosphate + L-Glutamate | cytosol | 6.3.5.5 | JH815522_1_57 and JH815522_1_59 | -
rxn00192_c0: Acetyl-CoA:L-glutamate N-acetyltransferase | Acetyl-CoA + L-Glutamate -> H+ + CoA + N-Acetyl-L-glutamate | cytosol | 2.3.1.1 | JH815517_1_133 or JH815518_1_149 | -
rxn01917_c0: ATP:N-acetyl-L-glutamate 5-phosphotransferase | ATP + N-Acetyl-L-glutamate <-> ADP + n-acetylglutamyl-phosphate | cytosol | 2.7.2.8 | JH815517_1_132 | -
rxn02465_c0: N-acetyl-L-glutamate-5-semialdehyde:NADP+ 5-oxidoreductase (phosphrylating) | Phosphate + NADP + 2-Acetamido-5-oxopentanoate <-> H+ + NADPH + n-acetylglutamyl-phosphate | cytosol | 1.2.1.38 | JH815517_1_134 | -
rxn01636_c0: N2-Acetyl-L-ornithine:L-glutamate N-acetyltransferase | L-Glutamate + N-Acetylornithine -> N-Acetyl-L-glutamate + Ornithine | cytosol | 2.3.1.35 | JH815517_1_133 | -
rxn01019_c0: Carbamoyl-phosphate:L-ornithine carbamoyltransferase | Carbamoylphosphate + Ornithine -> Phosphate + H+ + Citrulline | cytosol | 2.1.3.3 | JH815522_1_8 | -
rxn01434_c0: L-Citrulline:L-aspartate ligase (AMP-forming) | ATP + L-Aspartate + Citrulline -> PPi + 2 H+ + AMP + L-Argininosuccinate | cytosol | 6.3.4.5 | JH815517_1_83 | -
rxn00802_c0: 2-(Nomega-L-arginino)succinate arginine-lyase (fumarate-forming) | L-Argininosuccinate <-> Fumarate + L-Arginine | cytosol | 4.3.2.1 | JH815518_1_149 | -
rxn01637_c0: N2-Acetyl-L-ornithine:2-oxoglutarate aminotransferase | 2-Oxoglutarate + N-Acetylornithine <-> L-Glutamate + 2-Acetamido-5-oxopentanoate | cytosol | 2.6.1.11 | JH815517_1_131 | -
rxn07456_c0: rxn07456 | NH3 + 2 ATP + H2CO3 -> Phosphate + 2 H+ + 2 ADP + Carbamoylphosphate | cytosol | 6.3.5.5 | JH815522_1_57 and JH815522_1_59 | -

Genes: JH815517_1_133, JH815518_1_149, JH815522_1_57, JH815522_1_59, JH815522_1_8, JH815517_1_83, JH815517_1_131, JH815517_1_132, JH815517_1_134